Path2Models BMID000000141647: Porphyrin and chlorophyll metabolism
Organism: Wolbachia pipientis subsp. Culex pipiens (strain wPip)
15 reactions and 18 genes.
The model assigns no subsystems; reactions are grouped by the KEGG pathway of their KEGG reaction, so a group may be only a fragment of its pathway. Arrows are two-way because the pipeline did not curate directions.

1. succinyl-CoA:glycine C-succinyltransferase (decarboxylating), EC 2.3.1.37
   H(+) + glycine + succinyl-CoA(5-) <=> CoA + CO(2) + 5-aminolevulinate  (intracellular)
   Genes: WPa_0778
   KEGG R00830

2. 5-aminolevulinate hydro-lyase (adding 5-aminolevulinate and cyclizing; porphobilinogen-forming), EC 4.2.1.24
   H(+) + 2 H2O + porphobilinogen(1-) <=> 2 5-aminolevulinate  (intracellular)
   Genes: WPa_1097 or MetaCyc_GHSW_1125_MONOMER
   KEGG R00036

3. (S)-4-Amino-5-oxopentanoate 4,5-aminomutase, EC 5.4.3.8
   5-aminolevulinate <=> (S)-4-amino-5-oxopentanoic acid zwitterion  (intracellular)
   KEGG R02272

4. L-glutamate-semialdehyde: NADP+ oxidoreductase(L-glutamyl-tRNA(Glu)-forming), EC 1.2.1.70
   H(+) + NADPH + L-glutamyl-tRNA(Glu) <=> (S)-4-amino-5-oxopentanoic acid zwitterion + NADP(+) + tRNA(Glu)  (intracellular)
   KEGG R04109

5. L-glutamate:tRNA(Glu) ligase (AMP-forming), EC 6.1.1.17, 6.1.1.24
   ATP + L-glutamate + tRNA(Glu) <=> diphosphate(3-) + AMP + L-glutamyl-tRNA(Glu)  (intracellular)
   Genes: WPa_0166 or WPa_0615 or MetaCyc_GHSW_168_MONOMER or MetaCyc_GHSW_623_MONOMER
   KEGG R05578

6. protoheme IX farnesyltransferase, EC 2.5.1.-
   H2O + heme b + Farnesyl diphosphate <=> diphosphate(3-) + ferroheme o  (intracellular)
   Genes: WPa_0081 or MetaCyc_GHSW_83_MONOMER
   KEGG R07411

7. R07412
   ferroheme o <=> heme a  (intracellular)
   Genes: WPa_0618
   KEGG R07412

8. Coproporphyrinogen:oxygen oxidoreductase(decarboxylating), EC 1.3.3.3
   2 H(+) + dioxygen + coproporphyrinogen III(4-) <=> 2 CO(2) + 2 H2O + protoporphyrinogen(2-)  (intracellular)
   Genes: WPa_0965 or MetaCyc_GHSW_988_MONOMER
   KEGG R03220

9. Uroporphyrinogen-III carboxy-lyase, EC 4.1.1.37
   4 H(+) + uroporphyrinogen III(8-) <=> 4 CO(2) + coproporphyrinogen III(4-)  (intracellular)
   Genes: WPa_0843 or MetaCyc_GHSW_859_MONOMER
   KEGG R03197

10. Uroporphyrinogen I carboxy-lyase, EC 4.1.1.37
   4 H(+) + uroporphyrinogen I <=> 4 CO(2) + coproporphyrinogen I  (intracellular)
   Genes: WPa_0843 or MetaCyc_GHSW_859_MONOMER
   KEGG R04972

11. coproporphyrinogen-III:S-adenosyl-L-methionine oxidoreductase(decarboxylating), EC 1.3.99.22
   2 CO(2) + 2 5'-deoxyadenosine + protoporphyrinogen(2-) + 2 L-methionine zwitterion <=> 2 S-adenosyl-L-methionine + coproporphyrinogen III(4-)  (intracellular)
   Genes: WPa_0965 or MetaCyc_GHSW_988_MONOMER
   KEGG R06895

12. protoporphyrinogen-IX:oxygen oxidoreductase, EC 1.3.3.4
   3 hydrogen peroxide + Protoporphyrin <=> protoporphyrinogen(2-) + 3 dioxygen  (intracellular)
   KEGG R03222

13. protoheme ferro-lyase (protoporphyrin-forming), EC 4.99.1.1
   2 H(+) + heme b <=> Fe(2+) + Protoporphyrin  (intracellular)
   Genes: WPa_0751 or MetaCyc_GHSW_765_MONOMER
   KEGG R00310

14. Hydroxymethylbilane hydro-lyase(cyclizing), EC 4.2.1.75
   H2O + uroporphyrinogen III(8-) <=> preuroporphyrinogen(8-)  (intracellular)
   Genes: WPa_1128
   KEGG R03165

15. porphobilinogen:(4-[2-carboxyethyl]-3-[carboxymethyl]pyrrol-2-yl)methyltransferase (hydrolysing), EC 2.5.1.61, 4.2.1.24, 4.3.1.8
   H2O + 4 porphobilinogen(1-) <=> 4 NH4(+) + preuroporphyrinogen(8-)  (intracellular)
   Genes: WPa_0474
   KEGG R00084

Genes: WPa_0778, WPa_0965, MetaCyc_GHSW_988_MONOMER, WPa_0081, MetaCyc_GHSW_83_MONOMER, WPa_0751, MetaCyc_GHSW_765_MONOMER, WPa_0843, MetaCyc_GHSW_859_MONOMER, WPa_1128, WPa_0474, WPa_1097, MetaCyc_GHSW_1125_MONOMER, WPa_0166, WPa_0615, MetaCyc_GHSW_168_MONOMER, MetaCyc_GHSW_623_MONOMER, WPa_0618